KBase model GCF_001262715.1: Pantothenate and CoA biosynthesis
Organism: Spiroplasma turonicum
13 reactions and 3 genes.
The model file names no subsystems; reactions are grouped by the subsystem or pathway that their identifiers have in BiGG, VMH, KEGG or MetaCyc, so a group may be only a fragment of its pathway.

1. CoA:apo-[acyl-carrier-protein] pantetheinephosphotransferase, EC 2.7.8.-, 2.7.8.7
   CoA + apo-ACP <-> Adenosine 3-5-bisphosphate + ACP  (cytosol)
   Genes: STURON_RS01405
   KEGG R01625

2. acyl carrier protein synthase, mitochondrial
   Adenosine 3-5-bisphosphate + 2 H+ + Phosphopantetheine -> H2O + CoA  (cytosol)

3. 2,3-Dihydroxy-3-methylbutanoate:NADP+ oxidoreductase (isomerizing), EC 1.1.1.86
   NADPH + H+ + ALCTT -> NADP + 2,3-Dihydroxy-isovalerate  (cytosol)
   KEGG R03051

4. 2,3-Dihydroxy-3-methylbutanoate hydro-lyase, EC 4.2.1.9
   2,3-Dihydroxy-isovalerate -> H2O + 3-Methyl-2-oxobutanoate  (cytosol)
   KEGG R01209

5. 5,10-Methylenetetrahydrofolate:3-methyl-2-oxobutanoate hydroxymethyltransferase, EC 2.1.2.11
   H2O + 3-Methyl-2-oxobutanoate + 5-10-Methylenetetrahydrofolate -> Tetrahydrofolate + 2-Dehydropantoate  (cytosol)
   KEGG R01226

6. (R)-Pantoate:NADP+ 2-oxidoreductase, EC 1.1.1.169
   NADPH + H+ + 2-Dehydropantoate -> NADP + Pantoate  (cytosol)
   KEGG R02472

7. Pantothenate amidohydrolase, EC 3.5.1.22
   beta-Alanine + Pantoate -> H2O + PAN  (cytosol)
   KEGG R02474

8. ATP:pantothenate 4'-phosphotransferase, EC 2.7.1.33
   ATP + PAN -> ADP + H+ + 4-phosphopantothenate  (cytosol)
   KEGG R03018

9. (R)-4'-Phosphopantothenate:L-cysteine ligase, EC 6.3.2.5
   CTP + L-Cysteine + 4-phosphopantothenate -> PPi + CMP + 2 H+ + (R)-4'-Phosphopantothenoyl-L-cysteine  (cytosol)
   Genes: STURON_RS02185
   KEGG R04231

10. N-[(R)-4'-Phosphopantothenoyl]-L-cysteine carboxy-lyase, EC 4.1.1.36
   H+ + (R)-4'-Phosphopantothenoyl-L-cysteine -> CO2 + Phosphopantetheine  (cytosol)
   Genes: STURON_RS02185
   KEGG R03269

11. ATP:pantetheine-4'-phosphate adenylyltransferase, EC 2.7.7.3
   ATP + Phosphopantetheine <-> PPi + Dephospho-CoA  (cytosol)
   Genes: STURON_RS00775
   KEGG R03035

12. ATP:dephospho-CoA 3'-phosphotransferase, EC 2.7.1.24
   ATP + Dephospho-CoA -> ADP + CoA + H+  (cytosol)
   KEGG R00130

13. (R)-4'-Phosphopantothenate:L-cysteine ligase, EC 6.3.2.5, 6.3.2.51
   ATP + L-Cysteine + 4-phosphopantothenate -> PPi + AMP + 2 H+ + (R)-4'-Phosphopantothenoyl-L-cysteine  (cytosol)
   Genes: STURON_RS02185
   KEGG R04230